Diacylglycerol O-acyltransferase 2 (gene DGAT2, UniProt Q96PD7, HMDBP04483, locus 11q13.5); also called Diglyceride acyltransferase 2, Acyl-CoA retinol O-fatty-acyltransferase, ARAT, Retinol O-fatty-acyltransferase (part 29 of 29)

Organism: Homo sapiens

Associated metabolites:
DG(18:0/0:0/24:1n9); DG(18:0/0:0/18:2n6); DG(18:0/0:0/18:3n6); DG(18:0/0:0/20:2n6); DG(18:0/0:0/20:3n6); DG(18:0/0:0/20:4n6); DG(18:0/0:0/22:2n6); DG(18:0/0:0/22:4n6); DG(18:0/0:0/22:5n6); DG(18:0/0:0/18:3n3); DG(18:0/0:0/18:4n3); DG(18:0/0:0/20:4n3); DG(18:0/0:0/20:5n3); DG(18:0/0:0/22:5n3); DG(18:0/0:0/22:6n3); DG(20:0/0:0/20:0); DG(20:0/0:0/22:0); DG(20:0/0:0/24:0); DG(20:0/0:0/14:1n5); DG(20:0/0:0/16:1n7); DG(20:0/0:0/18:1n7); DG(20:0/0:0/18:1n9); DG(20:0/0:0/20:1n9); DG(20:0/0:0/20:3n9); DG(20:0/0:0/22:1n9); DG(20:0/0:0/24:1n9); DG(20:0/0:0/18:2n6); DG(20:0/0:0/18:3n6); DG(20:0/0:0/20:2n6); DG(20:0/0:0/20:3n6); DG(20:0/0:0/20:4n6); DG(20:0/0:0/22:2n6); DG(20:0/0:0/22:4n6); DG(20:0/0:0/22:5n6); DG(20:0/0:0/18:3n3); DG(20:0/0:0/18:4n3); DG(20:0/0:0/20:4n3); DG(20:0/0:0/20:5n3); DG(20:0/0:0/22:5n3); DG(20:0/0:0/22:6n3); DG(22:0/0:0/22:0); DG(22:0/0:0/24:0); DG(22:0/0:0/14:1n5); DG(22:0/0:0/16:1n7); DG(22:0/0:0/18:1n7); DG(22:0/0:0/18:1n9); DG(22:0/0:0/20:1n9); DG(22:0/0:0/20:3n9); DG(22:0/0:0/22:1n9); DG(22:0/0:0/24:1n9); DG(22:0/0:0/18:2n6); DG(22:0/0:0/18:3n6); DG(22:0/0:0/20:2n6); DG(22:0/0:0/20:3n6); DG(22:0/0:0/20:4n6); DG(22:0/0:0/22:2n6); DG(22:0/0:0/22:4n6); DG(22:0/0:0/22:5n6); DG(22:0/0:0/18:3n3); DG(22:0/0:0/18:4n3); DG(22:0/0:0/20:4n3); DG(22:0/0:0/20:5n3); DG(22:0/0:0/22:5n3); DG(22:0/0:0/22:6n3); DG(24:0/0:0/24:0); DG(24:0/0:0/14:1n5); DG(24:0/0:0/16:1n7); DG(24:0/0:0/18:1n7); DG(24:0/0:0/18:1n9); DG(24:0/0:0/20:1n9); DG(24:0/0:0/20:3n9); DG(24:0/0:0/22:1n9); DG(24:0/0:0/24:1n9); DG(24:0/0:0/18:2n6); DG(24:0/0:0/18:3n6); DG(24:0/0:0/20:2n6); DG(24:0/0:0/20:3n6); DG(24:0/0:0/20:4n6); DG(24:0/0:0/22:2n6); DG(24:0/0:0/22:4n6); DG(24:0/0:0/22:5n6); DG(24:0/0:0/18:3n3); DG(24:0/0:0/18:4n3); DG(24:0/0:0/20:4n3); DG(24:0/0:0/20:5n3); DG(24:0/0:0/22:5n3); DG(24:0/0:0/22:6n3); DG(14:1n5/0:0/14:1n5); DG(14:1n5/0:0/16:1n7); DG(14:1n5/0:0/18:1n7); DG(14:1n5/0:0/18:1n9); DG(14:1n5/0:0/20:1n9); DG(14:1n5/0:0/20:3n9); DG(14:1n5/0:0/22:1n9); DG(14:1n5/0:0/24:1n9); DG(14:1n5/0:0/18:2n6); DG(14:1n5/0:0/18:3n6); DG(14:1n5/0:0/20:2n6); DG(14:1n5/0:0/20:3n6); DG(14:1n5/0:0/20:4n6); DG(14:1n5/0:0/22:2n6); DG(14:1n5/0:0/22:4n6); DG(14:1n5/0:0/22:5n6); DG(14:1n5/0:0/18:3n3); DG(14:1n5/0:0/18:4n3); DG(14:1n5/0:0/20:4n3); DG(14:1n5/0:0/20:5n3); DG(14:1n5/0:0/22:5n3); DG(14:1n5/0:0/22:6n3); DG(16:1n7/0:0/16:1n7); DG(16:1n7/0:0/18:1n7); DG(16:1n7/0:0/18:1n9); DG(16:1n7/0:0/20:1n9); DG(16:1n7/0:0/20:3n9); DG(16:1n7/0:0/22:1n9); DG(16:1n7/0:0/24:1n9); DG(16:1n7/0:0/18:2n6); DG(16:1n7/0:0/18:3n6); DG(16:1n7/0:0/20:2n6); DG(16:1n7/0:0/20:3n6); DG(16:1n7/0:0/20:4n6); DG(16:1n7/0:0/22:2n6); DG(16:1n7/0:0/22:4n6); DG(16:1n7/0:0/22:5n6); DG(16:1n7/0:0/18:3n3); DG(16:1n7/0:0/18:4n3); DG(16:1n7/0:0/20:4n3); DG(16:1n7/0:0/20:5n3); DG(16:1n7/0:0/22:5n3); DG(16:1n7/0:0/22:6n3); DG(18:1n7/0:0/18:1n7); DG(18:1n7/0:0/18:1n9); DG(18:1n7/0:0/20:1n9); DG(18:1n7/0:0/20:3n9); DG(18:1n7/0:0/22:1n9); DG(18:1n7/0:0/24:1n9); DG(18:1n7/0:0/18:2n6); DG(18:1n7/0:0/18:3n6); DG(18:1n7/0:0/20:2n6); DG(18:1n7/0:0/20:3n6); DG(18:1n7/0:0/20:4n6); DG(18:1n7/0:0/22:2n6); DG(18:1n7/0:0/22:4n6); DG(18:1n7/0:0/22:5n6); DG(18:1n7/0:0/18:3n3); DG(18:1n7/0:0/18:4n3); DG(18:1n7/0:0/20:4n3); DG(18:1n7/0:0/20:5n3); DG(18:1n7/0:0/22:5n3); DG(18:1n7/0:0/22:6n3); DG(18:1n9/0:0/18:1n9); DG(18:1n9/0:0/20:1n9); DG(18:1n9/0:0/20:3n9); DG(18:1n9/0:0/22:1n9); DG(18:1n9/0:0/24:1n9); DG(18:1n9/0:0/18:2n6); DG(18:1n9/0:0/18:3n6); DG(18:1n9/0:0/20:2n6); DG(18:1n9/0:0/20:3n6); DG(18:1n9/0:0/20:4n6); DG(18:1n9/0:0/22:2n6); DG(18:1n9/0:0/22:4n6); DG(18:1n9/0:0/22:5n6); DG(18:1n9/0:0/18:3n3); DG(18:1n9/0:0/18:4n3); DG(18:1n9/0:0/20:4n3); DG(18:1n9/0:0/20:5n3); DG(18:1n9/0:0/22:5n3); DG(18:1n9/0:0/22:6n3); DG(20:1n9/0:0/20:1n9); DG(20:1n9/0:0/20:3n9); DG(20:1n9/0:0/22:1n9); DG(20:1n9/0:0/24:1n9); DG(20:1n9/0:0/18:2n6); DG(20:1n9/0:0/18:3n6); DG(20:1n9/0:0/20:2n6); DG(20:1n9/0:0/20:3n6); DG(20:1n9/0:0/20:4n6); DG(20:1n9/0:0/22:2n6); DG(20:1n9/0:0/22:4n6); DG(20:1n9/0:0/22:5n6); DG(20:1n9/0:0/18:3n3); DG(20:1n9/0:0/18:4n3); DG(20:1n9/0:0/20:4n3); DG(20:1n9/0:0/20:5n3); DG(20:1n9/0:0/22:5n3); DG(20:1n9/0:0/22:6n3); DG(20:3n9/0:0/20:3n9); DG(20:3n9/0:0/22:1n9); DG(20:3n9/0:0/24:1n9); DG(20:3n9/0:0/18:2n6); DG(20:3n9/0:0/18:3n6); DG(20:3n9/0:0/20:2n6); DG(20:3n9/0:0/20:3n6); DG(20:3n9/0:0/20:4n6); DG(20:3n9/0:0/22:2n6); DG(20:3n9/0:0/22:4n6); DG(20:3n9/0:0/22:5n6); DG(20:3n9/0:0/18:3n3); DG(20:3n9/0:0/18:4n3); DG(20:3n9/0:0/20:4n3); DG(20:3n9/0:0/20:5n3); DG(20:3n9/0:0/22:5n3); DG(20:3n9/0:0/22:6n3); DG(22:1n9/0:0/22:1n9); DG(22:1n9/0:0/24:1n9); DG(22:1n9/0:0/18:2n6); DG(22:1n9/0:0/18:3n6); DG(22:1n9/0:0/20:2n6); DG(22:1n9/0:0/20:3n6); DG(22:1n9/0:0/20:4n6); DG(22:1n9/0:0/22:2n6); DG(22:1n9/0:0/22:4n6); DG(22:1n9/0:0/22:5n6); DG(22:1n9/0:0/18:3n3); DG(22:1n9/0:0/18:4n3); DG(22:1n9/0:0/20:4n3); DG(22:1n9/0:0/20:5n3); DG(22:1n9/0:0/22:5n3); DG(22:1n9/0:0/22:6n3); DG(24:1n9/0:0/24:1n9); DG(24:1n9/0:0/18:2n6); DG(24:1n9/0:0/18:3n6); DG(24:1n9/0:0/20:2n6); DG(24:1n9/0:0/20:3n6); DG(24:1n9/0:0/20:4n6); DG(24:1n9/0:0/22:2n6); DG(24:1n9/0:0/22:4n6); DG(24:1n9/0:0/22:5n6); DG(24:1n9/0:0/18:3n3); DG(24:1n9/0:0/18:4n3); DG(24:1n9/0:0/20:4n3); DG(24:1n9/0:0/20:5n3); DG(24:1n9/0:0/22:5n3); DG(24:1n9/0:0/22:6n3); DG(18:2n6/0:0/18:2n6); DG(18:2n6/0:0/18:3n6); DG(18:2n6/0:0/20:2n6); DG(18:2n6/0:0/20:3n6); DG(18:2n6/0:0/20:4n6); DG(18:2n6/0:0/22:2n6); DG(18:2n6/0:0/22:4n6); DG(18:2n6/0:0/22:5n6); DG(18:2n6/0:0/18:3n3); DG(18:2n6/0:0/18:4n3); DG(18:2n6/0:0/20:4n3); DG(18:2n6/0:0/20:5n3); DG(18:2n6/0:0/22:5n3); DG(18:2n6/0:0/22:6n3); DG(18:3n6/0:0/18:3n6); DG(18:3n6/0:0/20:2n6); DG(18:3n6/0:0/20:3n6); DG(18:3n6/0:0/20:4n6); DG(18:3n6/0:0/22:2n6); DG(18:3n6/0:0/22:4n6); DG(18:3n6/0:0/22:5n6); DG(18:3n6/0:0/18:3n3); DG(18:3n6/0:0/18:4n3); DG(18:3n6/0:0/20:4n3); DG(18:3n6/0:0/20:5n3); DG(18:3n6/0:0/22:5n3); DG(18:3n6/0:0/22:6n3); DG(20:2n6/0:0/20:2n6); DG(20:2n6/0:0/20:3n6); DG(20:2n6/0:0/20:4n6); DG(20:2n6/0:0/22:2n6); DG(20:2n6/0:0/22:4n6); DG(20:2n6/0:0/22:5n6); DG(20:2n6/0:0/18:3n3); DG(20:2n6/0:0/18:4n3); DG(20:2n6/0:0/20:4n3); DG(20:2n6/0:0/20:5n3); DG(20:2n6/0:0/22:5n3); DG(20:2n6/0:0/22:6n3); DG(20:3n6/0:0/20:3n6); DG(20:3n6/0:0/20:4n6); DG(20:3n6/0:0/22:2n6); DG(20:3n6/0:0/22:4n6); DG(20:3n6/0:0/22:5n6); DG(20:3n6/0:0/18:3n3); DG(20:3n6/0:0/18:4n3); DG(20:3n6/0:0/20:4n3); DG(20:3n6/0:0/20:5n3); DG(20:3n6/0:0/22:5n3); DG(20:3n6/0:0/22:6n3); DG(20:4n6/0:0/20:4n6); DG(20:4n6/0:0/22:2n6); DG(20:4n6/0:0/22:4n6); DG(20:4n6/0:0/22:5n6); DG(20:4n6/0:0/18:3n3); DG(20:4n6/0:0/18:4n3); DG(20:4n6/0:0/20:4n3); DG(20:4n6/0:0/20:5n3); DG(20:4n6/0:0/22:5n3); DG(20:4n6/0:0/22:6n3); DG(22:2n6/0:0/22:2n6); DG(22:2n6/0:0/22:4n6); DG(22:2n6/0:0/22:5n6); DG(22:2n6/0:0/18:3n3); DG(22:2n6/0:0/18:4n3); DG(22:2n6/0:0/20:4n3); DG(22:2n6/0:0/20:5n3); DG(22:2n6/0:0/22:5n3); DG(22:2n6/0:0/22:6n3); DG(22:4n6/0:0/22:4n6); DG(22:4n6/0:0/22:5n6); DG(22:4n6/0:0/18:3n3); DG(22:4n6/0:0/18:4n3); DG(22:4n6/0:0/20:4n3); DG(22:4n6/0:0/20:5n3); DG(22:4n6/0:0/22:5n3); DG(22:4n6/0:0/22:6n3); DG(22:5n6/0:0/22:5n6); DG(22:5n6/0:0/18:3n3); DG(22:5n6/0:0/18:4n3); DG(22:5n6/0:0/20:4n3); DG(22:5n6/0:0/20:5n3); DG(22:5n6/0:0/22:5n3); DG(22:5n6/0:0/22:6n3); DG(18:3n3/0:0/18:3n3); DG(18:3n3/0:0/18:4n3); DG(18:3n3/0:0/20:4n3); DG(18:3n3/0:0/20:5n3); DG(18:3n3/0:0/22:5n3); DG(18:3n3/0:0/22:6n3); DG(18:4n3/0:0/18:4n3); DG(18:4n3/0:0/20:4n3); DG(18:4n3/0:0/20:5n3); DG(18:4n3/0:0/22:5n3); DG(18:4n3/0:0/22:6n3); DG(20:4n3/0:0/20:4n3); DG(20:4n3/0:0/20:5n3); DG(20:4n3/0:0/22:5n3); DG(20:4n3/0:0/22:6n3); DG(20:5n3/0:0/20:5n3); DG(20:5n3/0:0/22:5n3); DG(20:5n3/0:0/22:6n3); DG(22:5n3/0:0/22:5n3); DG(22:5n3/0:0/22:6n3); DG(22:6n3/0:0/22:6n3); Vitamin A; Retinyl ester; Diacylglycerol

Pathways:
Fat digestion and absorption (map04975); Glycerolipid metabolism (map00561); triacylglycerol biosynthesis

Gene Ontology:
Biological process: acylglycerol acyl-chain remodeling; long-chain fatty-acyl-CoA metabolic process; cholesterol homeostasis; cellular response to oleic acid; lipid storage; glycerol metabolic process; triglyceride biosynthetic process; diacylglycerol metabolic process; glycerophospholipid biosynthetic process; cellular triglyceride homeostasis; fat pad development; low-density lipoprotein particle clearance; small molecule metabolic process; fatty acid homeostasis
Cellular component: lipid particle; integral to endoplasmic reticulum membrane; mitochondrion; perinuclear region of cytoplasm
Function: catalytic activity; transferase activity, transferring acyl groups other than amino-acyl groups; transferase activity, transferring acyl groups; transferase activity
Molecular function: protein homodimerization activity; 2-acylglycerol O-acyltransferase activity; diacylglycerol O-acyltransferase activity; retinol O-fatty-acyltransferase activity

References:
PMID 15489334, PMID 17974005, PMID 16554811, PMID 12975309, PMID 15221005, PMID 11481335, PMID 14521909